# Tyrosine metabolism - Brucella melitensis bv. 3 Ether
KEGG pathway bmee00350
Organism: Brucella melitensis bv. 3 Ether (Prokaryotes > Bacteria > Alphaproteobacteria > Brucella)
Genes are placed on KEGG's reference pathway by orthology. The organism may not use every step.
Class: Metabolism > Amino acid metabolism

## Reactions
L-Tyrosine <=> 3-(4-Hydroxyphenyl)pyruvate. L-Tyrosine + 2-Oxoglutarate <=> 3-(4-Hydroxyphenyl)pyruvate + L-Glutamate (R00734, EC 2.6.1.1, 2.6.1.9). Catalysed by aspartate aminotransferase: DK62_2039; histidinol-phosphate aminotransferase: hisC (DK62_1594), DK62_765.
2-Hydroxy-5-carboxymethylmuconate semialdehyde <=> 5-Carboxymethyl-2-hydroxymuconate. 2-Hydroxy-5-carboxymethylmuconate semialdehyde + NAD+ + H2O <=> 5-Carboxymethyl-2-hydroxymuconate + NADH + H+ (R04418, EC 1.2.1.60). Catalysed by 5-carboxymethyl-2-hydroxymuconic-semialdehyde dehydrogenase: hpaE (DK62_2289).
5-Carboxymethyl-2-hydroxymuconate <=> 5-Carboxy-2-oxohept-3-enedioate (R04379, EC 5.3.3.10). Catalysed by 5-carboxymethyl-2-hydroxymuconate isomerase: DK62_2288.
3-Fumarylpyruvate => Pyruvate + Fumarate. 3-Fumarylpyruvate + H2O <=> Fumarate + Pyruvate (R01085, EC 3.7.1.20). Catalysed by fumarylpyruvate hydrolase: DK62_1343.
2-Hydroxyhepta-2,4-dienedioate => 2,4-Dihydroxyhept-2-enedioate. 2-Hydroxyhepta-2,4-dienedioate + H2O <=> 2,4-Dihydroxyhept-2-enedioate (R06897, EC 4.2.1.-). Catalysed by 2-oxo-hept-3-ene-1,7-dioate hydratase: hpaH (DK62_2292).
2,4-Dihydroxyhept-2-enedioate => Succinate semialdehyde. Succinate semialdehyde + Pyruvate <=> 2,4-Dihydroxyhept-2-enedioate (R01647, EC 4.1.2.52). Catalysed by 4-hydroxy-2-oxoheptanedioate aldolase: hpaI (DK62_2293), DK62_565.
Succinate semialdehyde => Succinate. Succinate semialdehyde + NAD+ + H2O <=> Succinate + NADH + H+ (R00713, EC 1.2.1.16). Catalysed by succinate-semialdehyde dehydrogenase / glutarate-semialdehyde dehydrogenase: DK62_1903, DK62_2381, DK62_3028.
Succinate semialdehyde => Succinate. Succinate semialdehyde + NADP+ + H2O <=> Succinate + NADPH + H+ (R00714, EC 1.2.1.16, 1.2.1.79). Catalysed by succinate-semialdehyde dehydrogenase / glutarate-semialdehyde dehydrogenase: DK62_1903, DK62_2381, DK62_3028.
2-Oxohept-3-enedioate => 2,4-Dihydroxyhept-2-enedioate. 2-Oxohept-3-enedioate + H2O <=> 2,4-Dihydroxyhept-2-enedioate (R04132, EC 4.2.1.-). Catalysed by 2-oxo-hept-3-ene-1,7-dioate hydratase: hpaH.
3,4-Dihydroxyphenylethyleneglycol <=> 3,4-Dihydroxymandelaldehyde. 3,4-Dihydroxyphenylethyleneglycol + NAD+ <=> 3,4-Dihydroxymandelaldehyde + NADH + H+ (R04880, EC 1.1.1.1). Catalysed by S-(hydroxymethyl)glutathione dehydrogenase / alcohol dehydrogenase: DK62_1280; alcohol dehydrogenase, propanol-preferring: DK62_1212, DK62_363.
